Purine conversions|pyrimidine conversions in an organism or community that the file does not name
Subsystem of AAA028G02Balanced (celawson87/reverseEcology), a genome-scale metabolic model of an organism or community that the file does not name. It holds 21 reactions and 2 genes.

1. ATP:nucleoside-diphosphate phosphatransferase (rxn01678), EC 2.7.4.6
   ATP + dUDP ⇌ ADP + dUTP  (cytoplasm)
   Genes: AAA028G02_AnnotatedGenome.CDS.583

2. ATP:nucleoside-diphosphate phosphatransferase (rxn00117), EC 2.7.4.6
   ATP + UDP ⇌ ADP + UTP  (cytoplasm)
   Genes: AAA028G02_AnnotatedGenome.CDS.583

3. ATP:nucleoside-diphosphate phosphatransferase (rxn00839), EC 2.7.4.6
   ATP + dADP ⇌ ADP + dATP  (cytoplasm)
   Genes: AAA028G02_AnnotatedGenome.CDS.583

4. ATP:nucleoside-diphosphate phosphatransferase (rxn00409), EC 2.7.4.6
   ATP + CDP ⇌ ADP + CTP  (cytoplasm)
   Genes: AAA028G02_AnnotatedGenome.CDS.583

5. ATP:nucleoside-diphosphate phosphatransferase (rxn01673), EC 2.7.4.6
   ATP + dCDP ⇌ ADP + dCTP  (cytoplasm)
   Genes: AAA028G02_AnnotatedGenome.CDS.583

6. 2'-Deoxyadenosine 5'-monophosphate phosphohydrolase (rxn01507), EC 3.1.3.5, 3.1.3.5
   H2O + dAMP → H+ + Phosphate + Deoxyadenosine  (cytoplasm)
   Genes: AAA028G02_AnnotatedGenome.CDS.1841

7. Nicotinate D-ribonucleotide phosphohydrolase (rxn02400), EC 3.1.3.5
   H2O + Nicotinate ribonucleotide → H+ + Phosphate + Nicotinate D-ribonucleoside  (cytoplasm)
   Genes: AAA028G02_AnnotatedGenome.CDS.1841

8. Nicotinamide ribonucleotide phosphohydrolase (rxn01670), EC 3.1.3.5
   H2O + Nicotinamide ribonucleotide → H+ + Phosphate + N-Ribosylnicotinamide  (cytoplasm)
   Genes: AAA028G02_AnnotatedGenome.CDS.1841

9. Cytidine-5'-monophosphate phosphohydrolase (rxn00363), EC 3.1.3.5, 3.1.3.5
   H2O + CMP → H+ + Phosphate + Cytidine  (cytoplasm)
   Genes: AAA028G02_AnnotatedGenome.CDS.1841

10. Uridine 5'-monophosphate phosphohydrolase (rxn00708), EC 3.1.3.5, 3.1.3.5
   H2O + UMP → H+ + Phosphate + Uridine  (cytoplasm)
   Genes: AAA028G02_AnnotatedGenome.CDS.1841

11. ATP:nucleoside-diphosphate phosphatransferase (rxn00515), EC 2.7.4.6
   ATP + IDP ⇌ ADP + ITP  (cytoplasm)
   Genes: AAA028G02_AnnotatedGenome.CDS.583

12. 2'-Deoxycytidine 5'-monophosphate phosphohydrolase (rxn01218), EC 3.1.3.5, 3.1.3.5
   H2O + dCMP → H+ + Phosphate + Deoxycytidine  (cytoplasm)
   Genes: AAA028G02_AnnotatedGenome.CDS.1841

13. 2'-Deoxyguanosine 5'-monophosphate phosphohydrolase (rxn01445), EC 3.1.3.5, 3.1.3.5
   H2O + dGMP → H+ + Phosphate + Deoxyguanosine  (cytoplasm)
   Genes: AAA028G02_AnnotatedGenome.CDS.1841

14. ATP:nucleoside-diphosphate phosphatransferase (rxn01512), EC 2.7.4.6
   ATP + dTDP ⇌ TTP + ADP  (cytoplasm)
   Genes: AAA028G02_AnnotatedGenome.CDS.583

15. Guanosine 5'-monophosphate phosphohydrolase (rxn00913), EC 3.1.3.5, 3.1.3.5
   H2O + GMP → H+ + Phosphate + Guanosine  (cytoplasm)
   Genes: AAA028G02_AnnotatedGenome.CDS.1841

16. Thymidylate 5'-phosphohydrolase (rxn01145), EC 3.1.3.35, 3.1.3.5, 3.1.3.5
   H2O + dTMP → H+ + Phosphate + Thymidine  (cytoplasm)
   Genes: AAA028G02_AnnotatedGenome.CDS.1841

17. ATP:nucleoside-diphosphate phosphatransferase (rxn01353), EC 2.7.4.6
   ATP + dGDP ⇌ ADP + dGTP  (cytoplasm)
   Genes: AAA028G02_AnnotatedGenome.CDS.583

18. Adenosine 5'-monophosphate phosphohydrolase (rxn00132), EC 3.1.3.5, 3.1.3.5
   H2O + AMP → H+ + Phosphate + Adenosine  (cytoplasm)
   Genes: AAA028G02_AnnotatedGenome.CDS.1841

19. ATP:nucleoside-diphosphate phosphatransferase (rxn00237), EC 2.7.4.6
   ATP + GDP ⇌ ADP + GTP  (cytoplasm)
   Genes: AAA028G02_AnnotatedGenome.CDS.583

20. Xanthosine 5'-phosphate phosphohydrolase (rxn01961), EC 3.1.3.5, 3.1.3.5
   H2O + XMP → H+ + Phosphate + Xanthosine  (cytoplasm)
   Genes: AAA028G02_AnnotatedGenome.CDS.1841

21. Inosine 5'-monophosphate phosphohydrolase (rxn00831), EC 3.1.3.5, 3.1.3.5
   H2O + IMP → H+ + Phosphate + Inosine  (cytoplasm)
   Genes: AAA028G02_AnnotatedGenome.CDS.1841

Genes: AAA028G02_AnnotatedGenome.CDS.583, AAA028G02_AnnotatedGenome.CDS.1841